One subsystem of reduced_model_S19 (LewisLabUCSD/iCHO3K), a genome-scale metabolic model of an organism or community that the file does not name: 5 reactions and 9 genes.

reaction | equation | compartment | EC | gene rule | PMID
beta-glucuronidase, lysosomal | h2o + hyaluronan → d-glucuronate + hyaluronan degradation product 1 | lysosome | - | Gusb or Hyal3 | -
beta-N-acetylhexosaminidase, lysosomal | h2o + hyaluronan degradation product 1 → n-acetyl-d-glucosamine + hyaluronan biosynthesis, precursor 1 | lysosome | - | Hexa or (Hexa and LOC100756663 and LOC100756951 and LOC100766960) | -
beta-glucuronidase, lysosomal | 2 h2o + hyaluronan biosynthesis, precursor 1 → n-acetyl-d-glucosamine + d-glucuronate | lysosome | - | Gusb | -
hyaluronan synthase | udp-d-glucuronate [cytosol] + udp-n-acetyl-d-glucosamine [cytosol] → 2 H+ [cytosol] + 2 udp c9h11n2o12p2 [cytosol] + hyaluronan biosynthesis, precursor 1 [extracellular space] | several | - | Has2 or Has3 or LOC113833756 | -
hyaluronan synthase | udp-d-glucuronate [cytosol] + udp-n-acetyl-d-glucosamine [cytosol] + hyaluronan biosynthesis, precursor 1 [extracellular space] → 2 H+ [cytosol] + 2 udp c9h11n2o12p2 [cytosol] + hyaluronan [extracellular space] | several | - | Has2 or Has3 or LOC113833756 | -

Genes: Gusb, Hyal3, Has2, Has3, LOC113833756, Hexa, LOC100756663, LOC100756951, LOC100766960

Subsystem: HYALURONAN METABOLISM